model (SysBioChalmers/EnzymeConstrained_humanModels): Tyrosine metabolism
Organism: Homo sapiens
38 reactions and 39 genes.

- H+ + phenylalanine => CO2 + phenethylamine in the cytosol. HMR_4681 (EC 4.1.1.28), encoded by DDC.
- H2O + O2 + phenethylamine => H+ + H2O2 + NH3 + phenylacetaldehyde in the cytosol. HMR_4682 (EC 1.4.3.4, 1.4.3.21), encoded by AOC1 or MAOB or AOC3 or AOC2 or MAOA.
- H2O + NAD+ + phenylacetaldehyde => 2 H+ + NADH + phenylacetate in the cytosol. HMR_4683 (EC 1.2.1.5, 1.2.1.39), encoded by ALDH3B1 or ALDH3A1 or ALDH3B2 or ALDH1A3. PMID 15230339.
- 2 H+ + NADPH + phenylacetate <=> H2O + NADP+ + phenylacetaldehyde in the cytosol. HMR_4686 (EC 1.2.1.5), encoded by ALDH3B1 or ALDH3A1 or ALDH3B2 or ALDH1A3. PMID 17379813, 18621017.
- homogentisate + NADPH + O2 => CO2 + gentisate aldehyde + H+ + H2O + NADP+ in the cytosol. HMR 4702 (EC 4.1.1.-), no gene assigned.
- gentisate aldehyde + H2O + NAD+ => 2,5-dihydroxybenzoate + 2 H+ + NADH in the cytosol. HMR_4703 (EC 1.2.1.29), encoded by AOX1. PMID 11569919, 16143537.
- gentisate aldehyde + H2O + O2 => 2,5-dihydroxybenzoate + H+ + H2O2 in the cytosol. HMR_4704 (EC 1.2.3.1), encoded by AOX1. PMID 11569919, 16143537.
- dopamine + PAPS => dopamine-3-O-sulfate + PAP in the cytosol. HMR_7689 (EC 2.8.2.1), encoded by SULT1A1 or SULT1A2 or SULT1A3.
- H+ + NADPH + O2 => H2O2 + NADP+ in the cytosol. HMR_7701 (EC 1.11.1.-, 1.6.3.1), encoded by DUOX1 or DUOX2.
- noradrenaline + PAPS => norepinephrine sulfate + PAP in the cytosol. HMR_8094, encoded by SULT1A3.
- H2O + methylamine + O2 => formaldehyde + H+ + H2O2 + NH3 in the cytosol. HMR_8529 (EC 1.4.3.6, 1.4.3.21, 1.4.3.22), encoded by AOC1 or AOC3 or AOC2.
- formaldehyde + GSH <=> hydroxymethylglutathione in the cytosol. HMR_3935 (EC 4.4.1.22), encoded by HMGCL.
- formaldehyde + GSH + NAD+ <=> formylglutathione + H+ + NADH in the cytosol. HMR_8530 (EC 1.1.1.1), encoded by ADHFE1 or ADH6 or ADH1A or ADH7 or ADH1B or ADH5 or ADH4 or ADH1C.
- 2 2-carboxy-2,3-dihydro-5,6-dihydroxyindole + O2 => 2 H2O + 2 L-dopachrome in the cytosol. HMR_8533 (EC 1.14.18.1), encoded by TYR.
- H+ + L-dopachrome => CO2 + 5,6-dihydroxyindole in the cytosol. HMR_9733, no gene assigned.
- O2 + 2 5,6-dihydroxyindole => 2 H2O + 2 indole-5,6-quinone in the cytosol. HMR_9734 (EC 1.14.18.1), encoded by TYR.
- PAPS + triiodothyronine => 3,5,3-triiodothyronine-4-sulfate + PAP in the cytosol. HMR_8534 (EC 2.8.2.1), encoded by SULT1A1 or SULT1A2 or SULT1A3.
- PAPS + tyramine => PAP + tyramine-O-sulfate in the cytosol. HMR_8535 (EC 2.8.2.1), encoded by SULT1A1 or SULT1A2 or SULT1A3.
- O2 + tetrahydrobiopterin + tyrosine => 4alpha-hydroxytetrahydrobiopterin + L-dopa in the cytosol. HMR_8537 (EC 1.14.16.2), encoded by TH.
- 2 L-dopa + O2 => 2 H2O + 2 L-dopaquinone in the cytosol. HMR_8542 (EC 1.14.18.1), encoded by TYR.
- O2 + 2 tyrosine => 2 L-dopa in the cytosol. HMR_8541 (EC 1.14.18.1), encoded by TYR.
- H2O + methylamine + O2 => formaldehyde + H2O2 + NH4+ in the cytosol. Methylamine Oxidase (EC 1.4.3.6), encoded by AOC1 or AOC3 or AOC2. PMID 11136547, 14715500, 9131641.
- 3-O-methyldopa + AKG <=> glutamate + Vanilpyruvic Acid in the cytosol. Formation of Vanilpyruvic Acid from Vanilalanine (EC 2.6.1.2), encoded by GPT2 or GPT.
- dopamine + PAPS => H+ + PAP + Dopamine 4-O-Sulphate in the cytosol. Dopamine 4-O-Sulfotransferase (EC 2.8.2.1), encoded by SULT1A1 or SULT1A3. PMID 23683503.
- dopamine + UDP-glucuronate => H+ + UDP + Dopamine-4-O-Glucuronide in the cytosol. Dopamine 4-O-Glucuronidation (EC 2.4.1.17), encoded by CHPF or CHSY1 or CSGALNACT1 or CSGALNACT2 or CHSY3. PMID 19116261.
- dopamine + UDP-glucuronate => H+ + UDP + Dopamine-3-O-Glucuronide in the cytosol. Dopamine 3-O-Glucuronidation (EC 2.4.1.17), encoded by CHPF or CHSY1 or CSGALNACT1 or CSGALNACT2 or CHSY3. PMID 23683503.
- 2 dopamine + O2 => 2 dopamine-O-quinone + 2 H2O in the cytosol. Tyrosinase: Dopamine Oxidation (EC 1.14.18.1), encoded by TYR. PMID 10563835.
- 3,4-dihydroxyphenylacetaldehyde + H+ + NADPH => NADP+ + 3,4-Dihydroxyphenylethanol in the cytosol. 3, 4-Dihydroxyphenylethanol:NADP+ Reductase (EC 1.1.1.2), encoded by AKR1A1. PMID 10797558.
- H2O + 5-S-glutathionyl-L-dopa <=> glutamate + 5-S-Cysteinylglycine Dopa in the extracellular. Gamma-Glutamyltransferase (EC 2.3.2.2), encoded by GGT5. PMID 9195564.
- H+ + NADPH + 2,3-Dihydro-1H-Indole-5,6-Dione => leukoaminochrome + NADP+ in the cytosol. Dt-Diaphorase: NADP Quinone Oxireductase, encoded by NQO1. PMID 22966478.
- H+ + NADH + 2,3-Dihydro-1H-Indole-5,6-Dione => leukoaminochrome + NAD+ in the cytosol. Dt-Diaphorase: NAD Quinone Oxireductase, encoded by NQO1. PMID 22966478.
- 2,3-Dihydro-1H-Indole-5,6-Dione <=> dopaminochrome in the cytosol. 2, 3-Dihydro-1H-Indole-5, 6-Dione Tautomerization, no gene assigned.
- GSH + 2,3-Dihydro-1H-Indole-5,6-Dione <=> 4-S-Glutathionyl-5,6-Dihydroxyindoline in the cytosol. 2, 3-Dihydro-1H-Indole-5, 6-Dione Glutathione Conjugation (EC 2.5.1.18), encoded by GSTM2. PMID 24548101.
- H2O + NAD+ + phenylacetaldehyde => 2 H+ + NADH + phenylacetate in the mitochondria. HMR_4685 (EC 1.2.1.5, 1.2.1.39), encoded by ALDH3B1 or ALDH3A1 or ALDH3B2 or ALDH1A3. PMID 15230339.
- 2 H+ + NADPH + phenylacetate <=> H2O + NADP+ + phenylacetaldehyde in the mitochondria. HMR_4687 (EC 1.2.1.5), encoded by ALDH3B1 or ALDH3A1 or ALDH3B2 or ALDH1A3. PMID 17379813, 18621017.
- 2 H+ + H2O2 + 2 iodide => 2 H2O + iodine in the cytosol. HMR_6988 (EC 1.11.1.8), encoded by TPO.
- 3-iodo-L-tyrosine + iodine => 3,5-diiodo-L-tyrosine + H+ + iodide in the cytosol. HMR_8543 (EC 1.11.1.8), encoded by TPO.
- iodine + tyrosine => 3-iodo-L-tyrosine + H+ + iodide in the cytosol. HMR_8544 (EC 1.11.1.8), encoded by TPO.